The Consensus Genome-Scale Metabolic Model of Yeast (hongzhonglu/digital_cell_course): Fatty acid ester pathway
Organism: Saccharomyces cerevisiae S288C
28 reactions and 23 genes.

1. alcohol acetyltransferase (hexanol), EC 2.3.1.84
   acetyl-CoA + hexanol <-> coenzyme A + hexyl acetate  (mitochondrion)
   Genes: ATF2 [YGR177C] or ATF1 [YOR377W] or EAT1 [YGR015C]
   KEGG R00627
   Note: added for FA ester pathways (PR #190)

2. pyruvate decarboxylase (aldedyde-forming), EC 4.1.1.1
   2-oxobutanoate + H+ -> carbon dioxide + propanal  (cytoplasm)
   Genes: PDC6 [YGR087C] or PDC1 [YLR044C] or PDC5 [YLR134W]
   KEGG R00636
   Note: added for FA ester pathways (PR #190)

3. aldehyde dehydrogenase (1-propanol, NAD), EC 1.1.1.-, 1.1.1.1, 1.1.1.284
   H+ + NADH + propanal -> NAD + propanol  (cytoplasm)
   Genes: ADH5 [YBR145W] or SFA1 [YDL168W] or ADH1 [YOL086C]
   KEGG R00754
   Note: added for FA ester pathways (PR #190)

4. alcohol acetyltransferase (propanol), EC 2.3.1.84
   acetyl-CoA + propanol -> coenzyme A + propyl acetate  (cytoplasm)
   Genes: ATF2 [YGR177C] or ATF1 [YOR377W] or EAT1 [YGR015C]
   Note: added for FA ester pathways (PR #190)

5. aldehyde dehydrogenase (1-propanol, NADP), EC 1.1.1.-, 1.1.1.2
   H+ + NADPH + propanal -> NADP(+) + propanol  (cytoplasm)
   Genes: ADH7 [YCR105W] or YPR1 [YDR368W] or ADH6 [YMR318C]
   Note: added for FA ester pathways (PR #190)

6. aldehyde dehydrogenase, EC 1.2.1.5
   H2O + NAD + propanal <-> H+ + NADH + propionate  (cytoplasm)
   Genes: ALD2 [YMR170C] or ALD3 [YMR169C] or ALD4 [YOR374W]
   Note: added for FA ester pathways (PR #190)

7. aldehyde dehydrogenase (1-propanol, NAD), EC 1.1.1.1
   H+ + NADH + propanal -> NAD + propanol  (mitochondrion)
   Genes: ADH4 [YGL256W] or ADH3 [YMR083W]
   Note: added for FA ester pathways (PR #190)

8. aldehyde dehydrogenase (methionol, NAD), EC 1.1.1.-, 1.1.1.1, 1.1.1.284
   H+ + NADH + methional -> NAD + methionol  (cytoplasm)
   Genes: ADH5 [YBR145W] or SFA1 [YDL168W] or ADH1 [YOL086C]
   KEGG R00754
   Note: added for FA ester pathways (PR #190)

9. alcohol acetyltransferase (methionol), EC 2.3.1.84
   acetyl-CoA + methionol -> coenzyme A + methionyl acetate  (cytoplasm)
   Genes: ATF2 [YGR177C] or ATF1 [YOR377W] or EAT1 [YGR015C]
   Note: added for FA ester pathways (PR #190)

10. aldehyde dehydrogenase (methionol, NAD), EC 1.1.1.1
   H+ + NADH + methional -> NAD + methionol  (mitochondrion)
   Genes: ADH4 [YGL256W] or ADH3 [YMR083W]
   Note: added for FA ester pathways (PR #190)

11. aldehyde dehydrogenase (methionol, NADP), EC 1.1.1.-, 1.1.1.2
   H+ + NADPH + methional -> NADP(+) + methionol  (cytoplasm)
   Genes: ADH7 [YCR105W] or YPR1 [YDR368W] or ADH6 [YMR318C]
   Note: added for FA ester pathways (PR #190)

12. pyruvate decarboxylase (hydroxy-phenyl), EC 4.1.1.1
   3-(4-hydroxyphenyl)pyruvate + H+ -> carbon dioxide + (4-hydroxyphenyl)acetaldehyde  (cytoplasm)
   Genes: PDC6 [YGR087C] or PDC1 [YLR044C] or PDC5 [YLR134W]
   Note: added for FA ester pathways (PR #190)

13. aldehyde dehydrogenase (tyrosol, NAD), EC 1.1.1.-, 1.1.1.1, 1.1.1.284
   H+ + NADH + (4-hydroxyphenyl)acetaldehyde -> NAD + tyrosol  (cytoplasm)
   Genes: ADH5 [YBR145W] or SFA1 [YDL168W] or ADH1 [YOL086C]
   Note: added for FA ester pathways (PR #190)

14. alcohol acetyltransferase (tyrosol), EC 2.3.1.84
   acetyl-CoA + tyrosol -> coenzyme A + tyrosyl acetate  (cytoplasm)
   Genes: ATF2 [YGR177C] or ATF1 [YOR377W] or EAT1 [YGR015C]
   Note: added for FA ester pathways (PR #190)

15. aldehyde dehydrogenase (tyrosol, NADP), EC 1.1.1.-, 1.1.1.2
   H+ + NADPH + (4-hydroxyphenyl)acetaldehyde -> NADP(+) + tyrosol  (cytoplasm)
   Genes: ADH7 [YCR105W] or YPR1 [YDR368W] or ADH6 [YMR318C]
   Note: added for FA ester pathways (PR #190)

16. aldehyde dehydrogenase (tyrosol, NAD), EC 1.1.1.1
   H+ + NADH + (4-hydroxyphenyl)acetaldehyde -> NAD + tyrosol  (mitochondrion)
   Genes: ADH4 [YGL256W] or ADH3 [YMR083W]
   Note: added for FA ester pathways (PR #190)

17. short-chain-fatty-acid-CoA ligase (propionate), EC 6.2.1.3
   ATP + coenzyme A + propionate <-> AMP + diphosphate + propionyl-CoA  (peroxisome)
   Genes: FAA1 [YOR317W] or FAA2 [YER015W] or FAA3 [YIL009W] or FAA4 [YMR246W]
   Note: added for FA ester pathways (PR #190)

18. ethyl-(2S)-lactate esterase, c, EC 3.1.-.-
   (S)-lactate + ethanol + H+ <-> H2O + ethyl (2S)-lactate  (cytoplasm)
   Genes: IAH1 [YOR126C]
   Note: Volatile esters and polyphosphate curation (PR #337)

19. ethyl-(2R)-lactate esterase, c, EC 3.1.-.-
   (R)-lactate + ethanol + H+ <-> H2O + ethyl (2R)-lactate  (cytoplasm)
   Genes: IAH1 [YOR126C]
   Note: Volatile esters and polyphosphate curation (PR #337)

20. diethyl-succinate esterase, c, EC 3.1.-.-
   2 ethanol + 2 H+ + succinate <-> 2 H2O + diethyl succinate  (cytoplasm)
   Genes: IAH1 [YOR126C]
   Note: Volatile esters and polyphosphate curation (PR #337)

21. monoethyl-succinate esterase, c, EC 3.1.-.-
   ethanol + H+ + succinate <-> H2O + monoethyl succinate  (cytoplasm)
   Genes: IAH1 [YOR126C]
   Note: Volatile esters and polyphosphate curation (PR #337)

22. ethyl-benzoate esterase, c, EC 3.1.-.-
   ethanol + H+ + Benzoate <-> H2O + ethyl benzoate  (cytoplasm)
   Genes: IAH1 [YOR126C]
   Note: Volatile esters and polyphosphate curation (PR #337)

23. ethyl-pyruvate esterase, c, EC 3.1.-.-
   ethanol + H+ + pyruvate <-> H2O + ethyl pyruvate  (cytoplasm)
   Genes: IAH1 [YOR126C]
   Note: Volatile esters and polyphosphate curation (PR #337)

24. benzyl-acetate esterase, c, EC 3.1.-.-
   acetate + H+ + benzyl alcohol <-> H2O + benzyl acetate  (cytoplasm)
   Genes: IAH1 [YOR126C]
   Note: Volatile esters and polyphosphate curation (PR #337)

25. isobutyraldehyde dehydrogenase, c, EC 1.2.1.3
   H2O + isobutyraldehyde + NAD <-> 2 H+ + NADH + isobutyrate  (cytoplasm)
   Genes: ALD4 [YOR374W] or ALD6 [YPL061W]
   KEGG R00538
   Note: Volatile esters and polyphosphate curation (PR #337)

26. ethyl-isobutyrate esterase, c, EC 3.1.-.-
   ethanol + H+ + isobutyrate <-> H2O + ethyl isobutyrate  (cytoplasm)
   Genes: IAH1 [YOR126C]
   Note: Volatile esters and polyphosphate curation (PR #337)

27. 2-methylbutanal dehydrogenase, c, EC 1.2.1.3
   2-methylbutanal + H2O + NAD <-> 2 H+ + NADH + 2-methylbutyrate  (cytoplasm)
   Genes: ALD4 [YOR374W] or ALD6 [YPL061W]
   KEGG R00538
   Note: Volatile esters and polyphosphate curation (PR #337)

28. ethyl-2-methylbutyrate esterase, c, EC 3.1.-.-
   ethanol + H+ + 2-methylbutyrate <-> H2O + ethyl 2-methylbutyrate  (cytoplasm)
   Genes: IAH1 [YOR126C]
   Note: Volatile esters and polyphosphate curation (PR #337)

Genes: ATF2, ATF1, EAT1, PDC6, PDC1, PDC5, ADH5, SFA1, ADH1, ADH4, ADH3, ADH7, YPR1, ADH6, ALD2, ALD3, ALD4, FAA1, FAA2, FAA3, FAA4, IAH1, ALD6